Pathway: Valine, leucine and isoleucine degradation - Leisingera sp. NJS201
KEGG pathway lev00280
Organism: Leisingera sp. NJS201 (Prokaryotes > Bacteria > Alphaproteobacteria > Leisingera)
Derived from the reference map by orthology, which does not show that the pathway is active here.
Class: Metabolism > Amino acid metabolism

Propanoyl-CoA metabolism, propanoyl-CoA => succinyl-CoA (module M00741, complete in this genome):
1. Propanoyl-CoA => (S)-Methylmalonyl-CoA. ATP + Propanoyl-CoA + HCO3- <=> ADP + Orthophosphate + (S)-Methylmalonyl-CoA (R01859, EC 6.4.1.3). Catalysed by propionyl-CoA carboxylase alpha subunit: ETW23_12400; propionyl-CoA carboxylase beta subunit: ETW23_12430.
2. (S)-Methylmalonyl-CoA <=> (R)-Methylmalonyl-CoA. (R)-Methylmalonyl-CoA <=> (S)-Methylmalonyl-CoA (R02765, EC 5.1.99.1). Catalysed by methylmalonyl-CoA/ethylmalonyl-CoA epimerase: mce (ETW23_13450).
3. (R)-Methylmalonyl-CoA <=> Succinyl-CoA (R00833, EC 5.4.99.2). Catalysed by methylmalonyl-CoA mutase: ETW23_12380.

Leucine degradation, leucine => acetoacetate + acetyl-CoA (module M00036, partly present):
1. L-Leucine <=> 4-Methyl-2-oxopentanoate. L-Leucine + 2-Oxoglutarate <=> 4-Methyl-2-oxopentanoate + L-Glutamate (R01090, EC 2.6.1.42). Catalysed by branched-chain amino acid aminotransferase: ETW23_19720, ETW23_20265, ETW23_23415.
2. 4-Methyl-2-oxopentanoate + Enzyme N6-(lipoyl)lysine => [Dihydrolipoyllysine-residue (2-methylpropanoyl)transferase] S-(3-methylbutanoyl)dihydrolipoyllysine. 4-Methyl-2-oxopentanoate + Thiamin diphosphate <=> 3-Methyl-1-hydroxybutyl-ThPP + CO2 (R07601, EC 1.2.4.4). Catalysed by 2-oxoisovalerate dehydrogenase E1 component: ETW23_19610. Then: 3-Methyl-1-hydroxybutyl-ThPP + Enzyme N6-(lipoyl)lysine <=> [Dihydrolipoyllysine-residue (2-methylpropanoyl)transferase] S-(3-methylbutanoyl)dihydrolipoyllysine + Thiamin diphosphate (R07602, EC 1.2.4.4). Catalysed by 2-oxoisovalerate dehydrogenase E1 component: ETW23_19610.
3. [Dihydrolipoyllysine-residue (2-methylpropanoyl)transferase] S-(3-methylbutanoyl)dihydrolipoyllysine => 3-Methylbutanoyl-CoA + Enzyme N6-(dihydrolipoyl)lysine. Reaction R04097. No gene is listed for this step.
4. Enzyme N6-(dihydrolipoyl)lysine => Enzyme N6-(lipoyl)lysine. Enzyme N6-(dihydrolipoyl)lysine + NAD+ <=> Enzyme N6-(lipoyl)lysine + NADH + H+ (R07618, EC 1.8.1.4). Catalysed by dihydrolipoyl dehydrogenase: lpdA (ETW23_10225), lpdA (ETW23_16145).
5. From the product of step 3: 3-Methylbutanoyl-CoA => 3-Methylcrotonyl-CoA. 3-Methylbutanoyl-CoA + FAD <=> 3-Methylcrotonyl-CoA + FADH2 (R04095, EC 1.3.8.4, 1.3.8.7). Catalysed by acyl-CoA dehydrogenase: ETW23_19780, ETW23_12795; isovaleryl-CoA dehydrogenase: ETW23_06770.
6. 3-Methylcrotonyl-CoA => 3-Methylglutaconyl-CoA. ATP + 3-Methylcrotonyl-CoA + HCO3- <=> ADP + Orthophosphate + 3-Methylglutaconyl-CoA (R04138, EC 6.4.1.4). Catalysed by 3-methylcrotonyl-CoA carboxylase alpha subunit: ETW23_06795; 3-methylcrotonyl-CoA carboxylase beta subunit: ETW23_06790.
7. 3-Methylglutaconyl-CoA <=> (S)-3-Hydroxy-3-methylglutaryl-CoA. (S)-3-Hydroxy-3-methylglutaryl-CoA <=> 3-Methylglutaconyl-CoA + H2O (R02085, EC 4.2.1.18). Catalysed by methylglutaconyl-CoA hydratase: ETW23_06805.
8. (S)-3-Hydroxy-3-methylglutaryl-CoA => Acetoacetate. (S)-3-Hydroxy-3-methylglutaryl-CoA <=> Acetyl-CoA + Acetoacetate (R01360, EC 4.1.3.4). Catalysed by hydroxymethylglutaryl-CoA lyase: ETW23_06800.

Further reactions:
- L-Leucine <=> 4-Methyl-2-oxopentanoate. L-Leucine + H2O + NAD+ <=> 4-Methyl-2-oxopentanoate + Ammonia + NADH + H+ (R01088, EC 1.4.1.9). Catalysed by leucine dehydrogenase: ETW23_07365.
- 3-Methyl-2-oxobutanoic acid + Thiamin diphosphate => 2-Methyl-1-hydroxypropyl-ThPP. 3-Methyl-2-oxobutanoic acid + Thiamin diphosphate <=> 2-Methyl-1-hydroxypropyl-ThPP + CO2 (R07599, EC 1.2.4.4). Catalysed by 2-oxoisovalerate dehydrogenase E1 component: ETW23_19610.
- 2-Methyl-1-hydroxypropyl-ThPP + Enzyme N6-(lipoyl)lysine <=> [Dihydrolipoyllysine-residue (2-methylpropanoyl)transferase] S-(2-methylpropanoyl)dihydrolipoyllysine + Thiamin diphosphate (R07600, EC 1.2.4.4). Catalysed by 2-oxoisovalerate dehydrogenase E1 component: ETW23_19610.
- (S)-3-Methyl-2-oxopentanoic acid + Thiamin diphosphate => 2-Methyl-1-hydroxybutyl-ThPP. (S)-3-Methyl-2-oxopentanoic acid + Thiamin diphosphate <=> 2-Methyl-1-hydroxybutyl-ThPP + CO2 (R07603, EC 1.2.4.4). Catalysed by 2-oxoisovalerate dehydrogenase E1 component: ETW23_19610.
- Enzyme N6-(lipoyl)lysine + 2-Methyl-1-hydroxybutyl-ThPP => [Dihydrolipoyllysine-residue (2-methylpropanoyl)transferase] S-(2-methylbutanoyl)dihydrolipoyllysine + Thiamin diphosphate. 2-Methyl-1-hydroxybutyl-ThPP + Enzyme N6-(lipoyl)lysine <=> [Dihydrolipoyllysine-residue (2-methylpropanoyl)transferase] S-(2-methylbutanoyl)dihydrolipoyllysine + Thiamin diphosphate (R07604, EC 1.2.4.4). Catalysed by 2-oxoisovalerate dehydrogenase E1 component: ETW23_19610.
- (S)-2-Methylbutanoyl-CoA => 2-Methylbut-2-enoyl-CoA. (S)-2-Methylbutanoyl-CoA + Acceptor <=> 2-Methylbut-2-enoyl-CoA + Reduced acceptor (R03172, EC 1.3.8.7). Catalysed by acyl-CoA dehydrogenase: ETW23_19780, ETW23_12795.
- 2-Methylbut-2-enoyl-CoA => (2S,3S)-3-Hydroxy-2-methylbutanoyl-CoA. (2S,3S)-3-Hydroxy-2-methylbutanoyl-CoA <=> 2-Methylbut-2-enoyl-CoA + H2O (R04204, EC 4.2.1.17). Catalysed by 3-hydroxyacyl-CoA dehydrogenase / enoyl-CoA hydratase / 3-hydroxybutyryl-CoA epimerase: ETW23_08110.
- (2S,3S)-3-Hydroxy-2-methylbutanoyl-CoA <=> 2-Methylacetoacetyl-CoA. (2S,3S)-3-Hydroxy-2-methylbutanoyl-CoA + NAD+ <=> 2-Methylacetoacetyl-CoA + NADH + H+ (R04203, EC 1.1.1.35). Catalysed by 3-hydroxyacyl-CoA dehydrogenase / enoyl-CoA hydratase / 3-hydroxybutyryl-CoA epimerase: ETW23_08110.
- Acetyl-CoA <=> Acetoacetyl-CoA. 2 Acetyl-CoA <=> CoA + Acetoacetyl-CoA (R00238, EC 2.3.1.9). Catalysed by acetyl-CoA C-acetyltransferase: ETW23_19315, ETW23_21095, ETW23_08120, ETW23_15100, ETW23_16220.
- 2-Methylpropanoyl-CoA => 2-Methylprop-2-enoyl-CoA. 2-Methylpropanoyl-CoA + Acceptor <=> 2-Methylprop-2-enoyl-CoA + Reduced acceptor (R02661, EC 1.3.8.7). Catalysed by acyl-CoA dehydrogenase: ETW23_19780, ETW23_12795.
- 2-Methylprop-2-enoyl-CoA => (S)-3-Hydroxyisobutyryl-CoA. 2-Methylprop-2-enoyl-CoA + H2O <=> (S)-3-Hydroxyisobutyryl-CoA (R04224, EC 4.2.1.17). Catalysed by 3-hydroxyacyl-CoA dehydrogenase / enoyl-CoA hydratase / 3-hydroxybutyryl-CoA epimerase: ETW23_08110.
- (S)-3-Hydroxyisobutyrate <=> (S)-Methylmalonate semialdehyde. (S)-3-Hydroxyisobutyrate + NAD+ <=> (S)-Methylmalonate semialdehyde + NADH + H+ (R05066, EC 1.1.1.31). Catalysed by 3-hydroxyisobutyrate dehydrogenase: ETW23_22300, ETW23_05445, ETW23_09095, mmsB (ETW23_10190).
- (S)-Methylmalonate semialdehyde => Methylmalonate. (S)-Methylmalonate semialdehyde + NAD+ + H2O <=> Methylmalonate + NADH + H+ (R03869, EC 1.2.1.3). Catalysed by aldehyde dehydrogenase (NAD+): ETW23_19150, ETW23_19200, ETW23_21270, ETW23_22675, ETW23_15515, ETW23_22590.
- 3-Methylcrotonyl-CoA <=> 3-Hydroxyisovaleryl-CoA. 3-Hydroxyisovaleryl-CoA <=> 3-Methylcrotonyl-CoA + H2O (R04137, EC 4.2.1.17). Catalysed by 3-hydroxyacyl-CoA dehydrogenase / enoyl-CoA hydratase / 3-hydroxybutyryl-CoA epimerase: ETW23_08110.
- Acetoacetate <=> Acetoacetyl-CoA. Succinyl-CoA + Acetoacetate <=> Succinate + Acetoacetyl-CoA (R00410, EC 2.8.3.5). Catalysed by 3-oxoacid CoA-transferase subunit A: ETW23_04635; 3-oxoacid CoA-transferase subunit B: ETW23_04630.
- Acetoacetate => Acetoacetyl-CoA. ATP + Acetoacetate + CoA <=> AMP + Diphosphate + Acetoacetyl-CoA (R01357, EC 6.2.1.16). Catalysed by acetoacetyl-CoA synthetase: ETW23_23000.
- L-Valine <=> 3-Methyl-2-oxobutanoic acid. L-Valine + 2-Oxoglutarate <=> 3-Methyl-2-oxobutanoic acid + L-Glutamate (R01214, EC 2.6.1.42). Catalysed by branched-chain amino acid aminotransferase: ETW23_19720, ETW23_20265, ETW23_23415.
- L-Valine <=> 3-Methyl-2-oxobutanoic acid. L-Valine + H2O + NAD+ <=> 3-Methyl-2-oxobutanoic acid + Ammonia + NADH + H+ (R01434, EC 1.4.1.9). Catalysed by leucine dehydrogenase: ETW23_07365.
- 2-Methyl-3-oxopropanoate => Propanoyl-CoA. 2-Methyl-3-oxopropanoate + CoA + NAD+ <=> Propanoyl-CoA + CO2 + NADH + H+ (R00922, EC 1.2.1.27). Catalysed by malonate-semialdehyde dehydrogenase (acetylating) / methylmalonate-semialdehyde dehydrogenase: ETW23_09920.
- L-Isoleucine <=> (S)-3-Methyl-2-oxopentanoic acid. L-Isoleucine + 2-Oxoglutarate <=> (S)-3-Methyl-2-oxopentanoic acid + L-Glutamate (R02199, EC 2.6.1.42). Catalysed by branched-chain amino acid aminotransferase: ETW23_19720, ETW23_20265, ETW23_23415.

Modules complete in this genome:
- Propanoyl-CoA metabolism, propanoyl-CoA => succinyl-CoA (M00741)
